selenate reduction in Pseudomonas putida KT2440
Subsystem of Generated from BioCyc Pathway/Genome Database (SystemsBioinformatics/pub-data), a genome-scale metabolic model of Pseudomonas putida KT2440. It holds 5 reactions and 2 genes.

reaction | equation | compartment | EC | gene rule | PMID
RXN-12720: ATP:sulfate adenylyltransferase | selenate + ATP + 2 H+ -> adenosine 5'-phosphoselenate + diphosphate | CCO-CYTOSOL | 2.7.7.4 | (PP_1303) or (PP_1304) | -
RXN-12721 | adenosine 5'-phosphoselenate + 2 glutathione -> selenite + glutathione disulfide + AMP + 3 H+ | CCO-CYTOSOL | 1.8.4.9 | - | -
RXN-12864: Painter reaction | selenite + 4 glutathione + 2 H+ -> selenodiglutathione + glutathione disulfide + 3 H2O | CCO-CYTOSOL | - | - | -
RXN-12865 | selenodiglutathione + NADPH + H+ -> glutathioselenol + glutathione + NADP+ | CCO-CYTOSOL | 1.8.1.- | - | -
RXN-12867 | glutathioselenol + NADPH + H+ -> hydrogen selenide + glutathione + NADP+ | CCO-CYTOSOL | 1.8.1.- | - | -

Genes: PP_1303, PP_1304